Sulfur metabolism in Escherichia coli KTE147
Subsystem of AGORA2 Escherichia coli KTE147, a genome-scale metabolic model of Escherichia coli KTE147, version 2.01. It holds 13 reactions and 20 genes.

- S-Alkyl-L-cysteine S-oxide <=> 2-aminoacrylic acid + Alkyl sulfenate in the cytosol. S-Alkyl-L-cysteine S-oxide alkyl-sulfenate-lyase, encoded by WP_001469249.1 or A313_RS14145.
- 2 Aryl thiol + Hydroperoxide <=> Water + alcohol + Oxidized thiol-containing reductant (R-S-S-R) in the cytosol. thiol-containing-reductant:hydroperoxide oxidoreductase, encoded by WP_001068682.1.
- Acetoacetate + Coenzyme M + Nicotinamide adenine dinucleotide phosphate <=> Carbon dioxide + Nicotinamide adenine dinucleotide phosphate - reduced + 2-(2-Oxopropylthio)ethanesulfonate in the cytosol. 2-mercaptoethanesulfonate,acetoacetate:NADP+ oxidoreductase, encoded by WP_000537432.1.
- Water + S-Methyl-3-phospho-1-thio-D-glycerate <=> proton + S-Methyl-1-thio-D-glycerate + hydrogenphosphate in the cytosol. S-Methyl-3-phospho-1-thio-D-glycerate phosphohydrolase, encoded by WP_001031736.1 or A313_RS12365.
- hydrogenphosphate + Sulfoacetaldehyde => Acetyl phosphate + proton + Sulfite in the cytosol. Sulfoacetaldehyde acetyltransferase (EC 2.3.3.15), encoded by WP_001285910.1 or A313_RS05370.
- 5 proton + 3 Nicotinamide adenine dinucleotide phosphate - reduced + Sulfite => 3 Water + Hydrogen sulfide + 3 Nicotinamide adenine dinucleotide phosphate in the cytosol. sulfite reductase (NADPH2) (EC 1.8.1.2), encoded by 1182726.3.1526_14.peg or 1182726.3.1527_15.peg.
- 2 Reduced glutathione + thiosulfate(2-) <=> Oxidized glutathione + Hydrogen sulfide + Sulfite in the cytosol. Thiosulfate thiol sulfurtransferase, encoded by WP_000144556.1. MetaNetX MNXR84885.
- hydrogen cyanide + thiosulfate(2-) <=> proton + Sulfite + thiocyanate in the cytosol. Thiosulfate Sulfurtransferase (EC 2.8.1.1), encoded by A313_RS12170. MetaNetX MNXR68599.
- ATP + GTP + Water + sulfate => 5-adenylyl sulfate(2-) + GDP + hydrogenphosphate + Diphosphate in the cytosol. Sulfate adenyltransferase (EC 2.7.7.4), encoded by A313_RS15565 and (A313_RS15560 or WP_000372392.1). MetaNetX MNXR69878.
- 2-Oxoglutarate + O2 + Taurine => Aminoacetaldehyde + Carbon dioxide + proton + Sulfite + Succinate in the cytosol. Taurine dioxygenase (EC 1.14.11.17), encoded by A313_RS05215. MetaNetX MNXR69939.
- Reduced FMN + O2 + Taurine => Aminoacetaldehyde + FMN + Water + proton + Sulfite in the cytosol. FMN-dependent monooxygenase taurine, encoded by A313_RS02635 or WP_000055995.1. MetaNetX MNXR82821.
- Water + Phosphoadenosine phosphosulfate + Reduced thioredoxin => AMP + 2 proton + hydrogenphosphate + Sulfite + Oxidized thioredoxin in the cytosol. AMP,sulfite:thioredoxin-disulfide oxidoreductase(adenosine-5-phosphosulfate-forming) (EC 1.8.4.10), encoded by unknown gene and A313_RS15545. MetaNetX MNXR81713.
- proton + Nicotinamide adenine dinucleotide phosphate - reduced + Oxidized thioredoxin <=> Nicotinamide adenine dinucleotide phosphate + Reduced thioredoxin in the cytosol. Thioredoxin reductase (EC 1.8.1.9), encoded by A313_RS02855. MetaNetX MNXR84310.